testcomputeFluxSplitsData (opencobra/cobratoolbox): Propanoate metabolism
Organism: Homo sapiens
3 reactions and 2 genes.

reaction | equation | compartment | EC | gene rule | PMID
ADCim: Acetoacetate Decarboxylation (Irreversible), Mitochondrial | H+ + Acetoacetate → CO2 + Acetone | mitochondrion | 4.1.1.4 | - | 12381379, 15016824
MMSAD3m: Methylmalonate-Semialdehyde Dehydrogenase (Malonic Semialdehyde), Mitochondrial | NAD+ + CoA + 3-Oxopropanoate → NADH + CO2 + Acetyl Coenzyme A | mitochondrion | 1.2.1.27 | ALDH6A1 | 10947204, 1527093, 6418146
AACOAT: Acetoacetyl Coenzyme A:Acetate Coa-Transferase | ATP + CoA + Acetoacetate → AMP + Diphosphate + Acetoacetyl Coenzyme A | cytosol | 6.2.1.16 | AACS | 12623130

Genes: ALDH6A1, AACS